Glycine, serine and threonine metabolism in Lactobacillus crispatus
Subsystem of Lactobacillus crispatus strain PSS7772C (Tjmoutinho/Lactobacillus), a genome-scale metabolic model of Lactobacillus crispatus. It holds 16 reactions and 17 genes.
The model file names no subsystems; reactions are grouped by the subsystem or pathway that their identifiers have in BiGG, VMH, KEGG or MetaCyc, so a group may be only a fragment of its pathway.

1. ATP:L-aspartate 4-phosphotransferase, EC 2.7.2.4
   ATP + L-Aspartate ⇌ ADP + 4-Phospho-L-aspartate  (cytosol)
   Genes: 47770__SBML_DOT$SBML_DOT__peg_._334 or 47770__SBML_DOT$SBML_DOT__peg_._816

2. L-Aspartate-4-semialdehyde:NADP+ oxidoreductase (phosphorylating), EC 1.2.1.11
   NADPH + H+ + 4-Phospho-L-aspartate → NADP + Phosphate + L-Aspartate4-semialdehyde  (cytosol)
   Genes: 47770__SBML_DOT$SBML_DOT__peg_._341 or 47770__SBML_DOT$SBML_DOT__peg_._341

3. L-Homoserine:NAD+ oxidoreductase, EC 1.1.1.3
   NAD + L-Homoserine ⇌ NADH + H+ + L-Aspartate4-semialdehyde  (cytosol)
   Genes: 47770__SBML_DOT$SBML_DOT__peg_._814 or 47770__SBML_DOT$SBML_DOT__peg_._814

4. L-Homoserine:NADP+ oxidoreductase, EC 1.1.1.3
   NADP + L-Homoserine ⇌ NADPH + H+ + L-Aspartate4-semialdehyde  (cytosol)
   Genes: 47770__SBML_DOT$SBML_DOT__peg_._814 or 47770__SBML_DOT$SBML_DOT__peg_._814

5. ATP:(R)-glycerate 3-phosphotransferase, EC 2.7.1.31
   ATP + Glycerate ⇌ ADP + H+ + 3-Phosphoglycerate  (cytosol)
   Genes: 47770__SBML_DOT$SBML_DOT__peg_._2255 or 47770__SBML_DOT$SBML_DOT__peg_._1864

6. 5,10-Methylenetetrahydrofolate:glycine hydroxymethyltransferase, EC 2.1.2.1
   H2O + Glycine + 5-10-Methylenetetrahydrofolate ⇌ L-Serine + Tetrahydrofolate  (cytosol)
   Genes: 47770__SBML_DOT$SBML_DOT__peg_._612

7. L-serine ammonia-lyase, EC 4.2.1.13, 4.3.1.17, 4.3.1.19
   L-Serine → NH3 + Pyruvate  (cytosol)
   Genes: 47770__SBML_DOT$SBML_DOT__peg_._693 and 47770__SBML_DOT$SBML_DOT__peg_._694

8. D-Glycerate:NADP+ 2-oxidoreductase, EC 1.1.1.79, 1.1.1.81
   NADP + Glycerate ⇌ NADPH + H+ + Hydroxypyruvate  (cytosol)
   Genes: 47770__SBML_DOT$SBML_DOT__peg_._370 or 47770__SBML_DOT$SBML_DOT__peg_._370

9. D-Glycerate:NAD+ 2-oxidoreductase, EC 1.1.1.26, 1.1.1.29, 1.1.1.81
   NAD + Glycerate ⇌ NADH + H+ + Hydroxypyruvate  (cytosol)
   Genes: 47770__SBML_DOT$SBML_DOT__peg_._370 or 47770__SBML_DOT$SBML_DOT__peg_._370 or 47770__SBML_DOT$SBML_DOT__peg_._370

10. ATP:L-homoserine O-phosphotransferase, EC 2.7.1.39
   ATP + L-Homoserine ⇌ ADP + H+ + O-Phospho-L-homoserine  (cytosol)
   Genes: 47770__SBML_DOT$SBML_DOT__peg_._813

11. O-phospho-L-homoserine phosphate-lyase (adding water;L-threonine-forming), EC 4.2.3.1, 4.2.99.2
   H2O + O-Phospho-L-homoserine → Phosphate + L-Threonine  (cytosol)
   Genes: 47770__SBML_DOT$SBML_DOT__peg_._815

12. L-Arginine:glycine amidinotransferase, EC 2.1.4.1
   Glycine + L-Arginine ⇌ Ornithine + Glycocyamine  (cytosol)
   Genes: 47770__SBML_DOT$SBML_DOT__peg_._67

13. rxn12191, EC 1.1.1.-, 1.1.1.1
   NADP + Choline ⇌ NADPH + H+ + Betaine aldehyde  (cytosol)
   Genes: 47770__SBML_DOT$SBML_DOT__peg_._1991 or 47770__SBML_DOT$SBML_DOT__peg_._566 or 47770__SBML_DOT$SBML_DOT__peg_._567 or 47770__SBML_DOT$SBML_DOT__peg_._648

14. choline dehydrogenase, EC 1.1.1.1
   NAD + Choline ⇌ NADH + H+ + Betaine aldehyde  (cytosol)
   Genes: 47770__SBML_DOT$SBML_DOT__peg_._1991 or 47770__SBML_DOT$SBML_DOT__peg_._566 or 47770__SBML_DOT$SBML_DOT__peg_._567 or 47770__SBML_DOT$SBML_DOT__peg_._648

15. (R)-1-Aminopropan-2-ol:NAD+ oxidoreductase, EC 1.1.1.75
   NAD + 1-Aminopropan-2-ol → NADH + H+ + Aminoacetone  (cytosol)

16. Aminoacetone:oxygen oxidoreductase(deaminating)(flavin-containing), EC 1.4.3.21, 1.4.3.4
   H2O + O2 + Aminoacetone → NH3 + H2O2 + 2-Oxopropanal  (cytosol)